AGORA2 Escherichia coli KTE95: Bile acid metabolism
Organism: Escherichia coli KTE95
6 reactions and 2 genes.

1. 7-alpha-hydroxysteroid dehydrogenase (7AHSDH)
   Cholate + Nicotinamide adenine dinucleotide <=> 3alpha,12alpha-Dihydroxy-7-oxo-5beta-cholanate + proton + Nicotinamide adenine dinucleotide - reduced  (cytosol)

2. 7-alpha hydroxysteroid dehydrogenase, NAD+ dependent, cholate specific, periplasmatic (7AHSDHepp)
   Cholate [periplasm] + Nicotinamide adenine dinucleotide [cytosol] <=> 3alpha,12alpha-Dihydroxy-7-oxo-5beta-cholanate [periplasm] + proton [cytosol] + Nicotinamide adenine dinucleotide - reduced [cytosol]

3. 7-alpha hydroxysteroid dehydrogenase, NAD+ dependent, chenodeoxycholate specific, periplasmatic (CDCA7aHSDHepp)
   chenodeoxycholate [periplasm] + Nicotinamide adenine dinucleotide [cytosol] <=> 7-Dehydrochenodeoxycholate [periplasm] + proton [cytosol] + Nicotinamide adenine dinucleotide - reduced [cytosol]

4. Glycodeoxycholate hydrolysis by bile salt hydrolase (EC 3.5.1.24), periplasmatic (GDCABSHepp)
   Glycodeoxycholic Acid + Water => deoxycholic acid + Glycine + proton  (periplasm)

5. rxn03289 (HC01459OR)
   3alpha,7alpha,12alpha,24-Tetrahydroxy-5beta-cholestanoyl-CoA + Nicotinamide adenine dinucleotide <=> 3alpha,7alpha,12alpha-trihydroxy-24-oxo-5beta-cholestan-26-oyl-CoA(4-) + proton + Nicotinamide adenine dinucleotide - reduced  (cytosol)
   Genes: WGY_RS10895 or WGY_RS02950

6. Taurodeoxycholate hydrolysis by bile salt hydrolase (EC 3.5.1.24), periplasmatic (TDCABSHepp)
   Water + Taurodeoxycholic acid => deoxycholic acid + Taurine  (periplasm)

Genes: WGY_RS10895, WGY_RS02950